SRR22360817_bin.7 (ParkinsonLab/Chicken_microbiome): palmitate biosynthesis II (type II fatty acid synthase)
Organism: an organism or community that the file does not name
21 reactions and 2 genes.

1. Butyryl-[acyl-carrier protein]:malonyl-CoA C-acyltransferase(decarboxylating, oxoacyl- and enoyl-reducing), EC 1.3.1.9
   H+ + NADH + But-2-enoyl-[acyl-carrier protein] -> NAD + Butyryl-ACP  (cytosol)
   Genes: k141_24995_684_1568

2. butyryl-[acyl-carrier protein]:malonyl-[acyl-carrier-protein] C-acyltransferase (decarboxylating), EC 2.3.1.180
   H+ + Butyryl-ACP + Malonyl-acyl-carrierprotein- -> CO2 + ACP + 3-Oxohexanoyl-[acp]  (cytosol)
   Genes: k141_104231_92_1042

3. Tetradecanoyl-[acyl-carrier protein]:malonyl-CoA C-acyltransferase(decarboxylating, oxoacyl- and enoyl-reducing), EC 1.3.1.9
   H+ + NADH + (2E)-Tetradecenoyl-[acp] -> NAD + Myristoyl-ACP  (cytosol)
   Genes: k141_24995_684_1568

4. Tetradecanoyl-[acyl-carrier protein]:malonyl-[acyl-carrier-protein] C-acyltransferase (decarboxylating), EC 2.3.1.180
   H+ + Myristoyl-ACP + Malonyl-acyl-carrierprotein- -> CO2 + ACP + 3-oxohexadecanoyl-acp  (cytosol)
   Genes: k141_104231_92_1042

5. Dodecanoyl-[acyl-carrier protein]:malonyl-CoA C-acyltransferase(decarboxylating, oxoacyl- and enoyl-reducing), EC 1.3.1.9
   H+ + NADH + (2E)-Dodecenoyl-[acp] -> NAD + Dodecanoyl-ACP  (cytosol)
   Genes: k141_24995_684_1568

6. dodecanoyl-[acyl-carrier-protein]:malonyl-[acyl-carrier-protein] C-acyltransferase (decarboxylating), EC 2.3.1.180
   H+ + Dodecanoyl-ACP + Malonyl-acyl-carrierprotein- -> CO2 + ACP + 3-oxotetradecanoyl-acp  (cytosol)
   Genes: k141_104231_92_1042

7. Octanoyl-[acyl-carrier protein]:malonyl-CoA C-acyltransferase(decarboxylating, oxoacyl- and enoyl-reducing), EC 1.3.1.9
   H+ + NADH + (2E)-Octenoyl-[acp] -> NAD + Octanoyl-ACP  (cytosol)
   Genes: k141_24995_684_1568

8. Octanoyl-[acyl-carrier protein]:malonyl-[acyl-carrier-protein] C-acyltransferase (decarboxylating), EC 2.3.1.180
   H+ + Octanoyl-ACP + Malonyl-acyl-carrierprotein- -> CO2 + 3-oxodecanoyl-acp + ACP  (cytosol)
   Genes: k141_104231_92_1042

9. Hexanoyl-[acyl-carrier protein]:malonyl-CoA C-acyltransferase(decarboxylating, oxoacyl- and enoyl-reducing), EC 1.3.1.9
   H+ + NADH + (2E)-Hexenoyl-[acp] -> NAD + Hexanoyl-ACP  (cytosol)
   Genes: k141_24995_684_1568

10. hexanoyl-[acyl-carrier protein]:malonyl-[acyl-carrier-protein] C-acyltransferase (decarboxylating), EC 2.3.1.180
   H+ + Hexanoyl-ACP + Malonyl-acyl-carrierprotein- -> CO2 + ACP + 3-oxooctanoyl-acp  (cytosol)
   Genes: k141_104231_92_1042

11. Decanoyl-[acyl-carrier protein]:malonyl-CoA C-acyltransferase(decarboxylating, oxoacyl- and enoyl-reducing), EC 1.3.1.9
   H+ + NADH + (2E)-Decenoyl-[acp] -> NAD + Decanoyl-ACP  (cytosol)
   Genes: k141_24995_684_1568

12. Decanoyl-[acyl-carrier protein]:malonyl-[acyl-carrier-protein] C-acyltransferase (decarboxylating), EC 2.3.1.180
   H+ + Decanoyl-ACP + Malonyl-acyl-carrierprotein- -> CO2 + ACP + 3-oxododecanoyl-acp  (cytosol)
   Genes: k141_104231_92_1042

13. Hexadecanoyl-[acyl-carrier protein]:malonyl-CoA C-acyltransferase(decarboxylating, oxoacyl- and enoyl-reducing), EC 1.3.1.9
   H+ + NADH + (2E)-Hexadecenoyl-[acp] -> NAD + hexadecanoyl-acp  (cytosol)
   Genes: k141_24995_684_1568

14. Acyl-[acyl-carrier-protein]:malonyl-[acyl-carrier-protein] C-acyltransferase (decarboxylating), EC 2.3.1.180
   H+ + Malonyl-acyl-carrierprotein- + Acetyl-ACP -> CO2 + ACP + Acetoacetyl-ACP  (cytosol)
   Genes: k141_104231_92_1042

15. acyl-[acyl-carrier-protein]:NAD+ oxidoreductase, EC 1.3.1.9
   H+ + NADH + trans-2,3-Dehydroacyl-[acyl-carrier protein] -> NAD + Acyl-[acyl-carrier protein]  (cytosol)
   Genes: k141_24995_684_1568

16. rxn07579, EC 1.3.1.9
   H+ + NADH + (2E)-Octadecenoyl-[acp] -> NAD + Stearoyl-[acyl-carrier protein]  (cytosol)
   Genes: k141_24995_684_1568

17. enoyl-[acyl-carrier-protein] reductase (NADH) (n-C12:1), EC 1.3.1.9
   H+ + NADH + trans-3-cis-5-dodecenoyl-[acyl-carrier protein] <-> NAD + cis-dodec-5-enoyl-[acyl-carrier protein]  (cytosol)
   Genes: k141_24995_684_1568

18. enoyl-[acyl-carrier-protein] reductase (NADH) (n-C14:1), EC 1.3.1.9
   H+ + NADH + trans-3-cis-7-myristoleoyl-[acyl-carrier protein] <-> NAD + Tetradecenoyl-ACP  (cytosol)
   Genes: k141_24995_684_1568

19. trans hexadecenoyl-[acp] reductase, EC 1.3.1.9
   H+ + NADH + (2E)-Hexadecenoyl-[acp] -> NAD + Palmitoyl-ACP  (cytosol)
   Genes: k141_24995_684_1568

20. enoyl-[acyl-carrier-protein] reductase (NADH) (n-C16:1), EC 1.3.1.9
   H+ + NADH + trans-3-cis-9-palmitoleoyl-[acyl-carrier protein] <-> NAD + Hexadecenoyl-ACP  (cytosol)
   Genes: k141_24995_684_1568

21. enoyl-[acyl-carrier-protein] reductase (NADH) (n-C18:1), EC 1.3.1.9
   H+ + NADH + trans-3-cis-11-vacceoyl-[acyl-carrier protein] <-> NAD + Octadecenoyl-ACP  (cytosol)
   Genes: k141_24995_684_1568

Genes: k141_24995_684_1568, k141_104231_92_1042